Lactobacillus antri DSM 16041 (Tjmoutinho/Lactobacillus): Amino sugar and nucleotide sugar metabolism
Organism: Limosilactobacillus antri DSM 16041
16 reactions and 16 genes.
The model file names no subsystems; reactions are grouped by the subsystem or pathway that their identifiers have in BiGG, VMH, KEGG or MetaCyc, so a group may be only a fragment of its pathway.

reaction | equation | compartment | EC | gene rule | PMID
rxn01322_c: N-Acetylneuraminate pyruvate-lyase (N-acetyl-D-mannosamine-forming) | Neu5Ac <-> Pyruvate + N-Acetyl-D-mannosamine | cytosol | 2.7.1.59, 4.1.3.3, 4.2.1.66 | 525309_._8_._peg_._722 or 525309_._8_._peg_._722 | -
rxn01951_c: ATP:N-acyl-D-mannosamine 6-phosphotransferase | ATP + N-Acetyl-D-mannosamine <-> ADP + H+ + N-Acetylmannosamine 6-phosphate | cytosol | 2.7.1.60 | 525309_._8_._peg_._721 | -
rxn01506_c: N-Acetyl-D-glucosamine 6-phosphate 2-epimerase | N-Acetyl-D-glucosamine 6-phosphate <-> N-Acetylmannosamine 6-phosphate | cytosol | 5.1.3.9 | 525309_._8_._peg_._720 | -
rxn02975_c: CDP-3,6-dideoxy-D-glucose 2-epimerase | CDPparatose <-> CDPtyvelose | cytosol | 5.1.3.10 | 525309_._8_._peg_._605 | -
rxn01505_c: N-Acetyl-D-glucosamine 1-phosphate 1,6-phosphomutase | N-Acetyl-D-glucosamine 6-phosphate <-> N-Acetyl-D-glucosamine1-phosphate | cytosol | 5.4.2.3 | 525309_._8_._peg_._2028 or 525309_._8_._peg_._476 | -
rxn00293_c: UTP:N-acetyl-alpha-D-glucosamine-1-phosphate uridylyltransferase | UTP + N-Acetyl-D-glucosamine1-phosphate <-> PPi + UDP-N-acetylglucosamine | cytosol | 2.7.7.23 | 525309_._8_._peg_._795 and 525309_._8_._peg_._795 | -
rxn00292_c: UDP-N-acetyl-D-glucosamine 2-epimerase | H2O + UDP-N-acetylglucosamine -> UDP + N-Acetyl-D-mannosamine | cytosol | 3.2.1.183, 5.1.3.14 | 525309_._8_._peg_._605 | -
rxn00295_c: UDP-N-acetyl-D-glucosamine 4-epimerase | UDP-N-acetylglucosamine <-> UDP-N-acetyl-D-galactosamine | cytosol | 5.1.3.2, 5.1.3.7 | 525309_._8_._peg_._138 | -
rxn00297_c: UDP-N-acetyl-D-glucosamine 2-epimerase | UDP-N-acetylglucosamine <-> UDP-N-acetyl-D-mannosamine | cytosol | 5.1.3.14 | 525309_._8_._peg_._605 | -
rxn00461_c: Phosphoenolpyruvate:UDP-N-acetyl-D-glucosamine 1-carboxyvinyl-transferase | UDP-N-acetylglucosamine + Phosphoenolpyruvate <-> Phosphate + UDP-N-acetylglucosamine enolpyruvate | cytosol | 2.5.1.7 | 525309_._8_._peg_._1749 or 525309_._8_._peg_._807 | -
rxn02285_c: UDP-N-acetylmuramate:NADP+ oxidoreductase | NADP + UDP-MurNAc <-> NADPH + H+ + UDP-N-acetylglucosamine enolpyruvate | cytosol | 1.1.1.158, 1.3.1.98 | 525309_._8_._peg_._920 | -
rxn01484_c: N-Acetyl-D-glucosamine-6-phosphate amidohydrolase | H2O + N-Acetyl-D-glucosamine 6-phosphate <-> Acetate + D-Glucosamine phosphate | cytosol | 3.5.1.25 | 525309_._8_._peg_._717 | -
rxn00552_c: D-glucosamine-6-phosphate aminohydrolase (ketol isomerizing) | H2O + D-Glucosamine phosphate -> NH3 + D-fructose-6-phosphate | cytosol | 3.5.99.6 | 525309_._8_._peg_._718 | -
rxn01485_c: D-Glucosamine 1-phosphate 1,6-phosphomutase | D-Glucosamine1-phosphate <-> D-Glucosamine phosphate | cytosol | 5.4.2.10 | 525309_._8_._peg_._165 or 525309_._8_._peg_._925 | -
rxn03638_c: Acetyl-CoA:D-glucosamine-1-phosphate N-acetyltransferase | Acetyl-CoA + D-Glucosamine1-phosphate -> CoA + H+ + N-Acetyl-D-glucosamine1-phosphate | cytosol | 2.3.1.157 | 525309_._8_._peg_._795 and 525309_._8_._peg_._795 | -
rxn01455_c: ATP:D-galacturonate 1-phosphotransferase | ATP + D-Galacturonate <-> ADP + H+ + D-Galacturonate 1-phosphate | cytosol | 2.7.1.44 | 525309_._8_._peg_._643 | -

Genes: 525309_._8_._peg_._722, 525309_._8_._peg_._605, 525309_._8_._peg_._138, 525309_._8_._peg_._2028, 525309_._8_._peg_._476, 525309_._8_._peg_._717, 525309_._8_._peg_._721, 525309_._8_._peg_._718, 525309_._8_._peg_._720, 525309_._8_._peg_._920, 525309_._8_._peg_._1749, 525309_._8_._peg_._807, 525309_._8_._peg_._795, 525309_._8_._peg_._643, 525309_._8_._peg_._165, 525309_._8_._peg_._925